Amino sugar and nucleotide sugar metabolism in Gardnerella vaginalis
Subsystem of 2702.105 (emmamglass/bacterialvaginosis_interactions), a genome-scale metabolic model of Gardnerella vaginalis. It holds 13 reactions and 12 genes.
The model file names no subsystems; reactions are grouped by the subsystem or pathway that their identifiers have in BiGG, VMH, KEGG or MetaCyc, so a group may be only a fragment of its pathway.
Gene identifiers with a prefix, such as pmai:CF386_10915, appear to be sequence matches in KEGG and can belong to other species.

reaction | equation | compartment | EC | gene rule | PMID
rxn07476_c: Udp-4-Deoxy-4-Formamido-L-Arabinose:Undecaprenyl-Phosphate 4-Deoxy-4-Formamido-L-Arabinosyltransferase | UDP-L-Ara4FN + H+ + Undecaprenylphosphate ⇌ Undecaprenyl phosphate alpha-L-Ara4FN + UDP | cytosol | 2.4.2.-, 2.7.8.30 | pmai:CF386_10915 | -
rxn15005_c: chitobiose N-acetylglucosaminohydrolase | Chitobiose + H2O ⇌ 2 N-Acetyl-beta-D-glucosamine | cytosol | 3.2.1.52 | gdj:Gdia_1396 or acel:acsn021_26320 or vig:BKP57_05100 | -
rxn02285_c: UDP-N-acetylmuramate:NADP+ oxidoreductase | NADP + UDP-MurNAc ⇌ NADPH + H+ + UDP-N-acetylglucosamine enolpyruvate | cytosol | 1.1.1.158, 1.3.1.98 | gvg:HMPREF0421_21297 | -
rxn02284_c: UDP-N-acetylmuramate:NADP+ oxidoreductase | UDP-MurNAc + NAD ⇌ NADH + H+ + UDP-N-acetylglucosamine enolpyruvate | cytosol | 1.1.1.158, 1.3.1.98 | gvg:HMPREF0421_21297 | -
rxn00461_c: Phosphoenolpyruvate:Udp-N-Acetyl-D-Glucosamine 1-Carboxyvinyl-Transferase | Phosphoenolpyruvate + UDP-N-acetylglucosamine → UDP-N-acetylglucosamine enolpyruvate + Phosphate | cytosol | 2.5.1.7 | gvh:HMPREF9231_1225 | -
rxn01484_c: N-Acetyl-D-glucosamine-6-phosphate amidohydrolase | N-Acetyl-D-glucosamine 6-phosphate + H2O ⇌ D-Glucosamine phosphate + Acetate | cytosol | 3.5.1.25 | gvg:HMPREF0421_20182 | -
rxn33205_c: Glucosamine-Phosphate N-Acetyltransferase | Acetyl-CoA + D-Glucosamine phosphate → CoA + H+ + N-Acetyl-D-glucosamine 6-phosphate | cytosol | 2.3.1.4 | taa:NMY3_00921 | -
rxn01506_c: N-Acetyl-D-glucosamine 6-phosphate 2-epimerase | N-Acetyl-D-glucosamine 6-phosphate ⇌ N-Acetylmannosamine 6-phosphate | cytosol | 5.1.3.9 | gvg:HMPREF0421_20175 | -
rxn15061_c: D-Glucosamine-6-Phosphate Aminohydrolase (Ketol Isomerizing) | H2O + D-Glucosamine phosphate ⇌ NH3 + 6-O-phosphonato-beta-D-fructofuranose | cytosol | 3.5.99.6 | gvh:HMPREF9231_0060 | -
rxn32450_c: Phosphoglucosamine Mutase | D-Glucosamine phosphate ⇌ D-Glucosamine1-phosphate | cytosol | 5.4.2.10 | gvg:HMPREF0421_20430 | -
rxn30020_c: Glucosamine-1-Phosphate N-Acetyltransferase | D-Glucosamine1-phosphate + Acetyl-CoA → CoA + H+ + N-Acetyl-D-glucosamine1-phosphate | cytosol | 2.3.1.157 | gvg:HMPREF0421_20975 | -
rxn30068_c: Udp-N-Acetylglucosamine Diphosphorylase | N-Acetyl-D-glucosamine1-phosphate + UTP ⇌ PPi + UDP-N-acetylglucosamine | cytosol | 2.7.7.23 | gvg:HMPREF0421_20975 | -
rxn00297_c: UDP-N-acetyl-D-glucosamine 2-epimerase | UDP-N-acetylglucosamine ⇌ UDP-N-acetyl-D-mannosamine | cytosol | 5.1.3.14 | - | -

Genes: gvh:HMPREF9231_1225, pmai:CF386_10915, gvg:HMPREF0421_20182, taa:NMY3_00921, gvg:HMPREF0421_20175, gvh:HMPREF9231_0060, gvg:HMPREF0421_20975, gdj:Gdia_1396, acel:acsn021_26320, vig:BKP57_05100, gvg:HMPREF0421_21297, gvg:HMPREF0421_20430